Cardiolipin Biosynthesis CL(10:0/a-13:0/i-13:0/i-13:0) (SMP0179438)

Organism: Homo sapiens
Category: Metabolic

Reactions among these elements:
1. Dihydroxyacetone phosphate + NADH => Glycerol 3-phosphate + NAD; enzyme: Glycerol-3-phosphate dehydrogenase [NAD(+)], cytoplasmic (GPD1)
2. Decanoyl-CoA + Glycerol 3-phosphate => Coenzyme A + LysoPA(10:0/0:0); enzyme: Glycerol-3-phosphate acyltransferase (GPAM), glycerol-3-phosphate acyltransferase
3. LysoPA(10:0/0:0) + Anteisotridecanoyl-CoA => Coenzyme A + PA(10:0/a-13:0); enzyme: 1-Acyl-sn-glycerol-3-phosphate acyltransferase epsilon

Proteins:
Glycerol-3-phosphate dehydrogenase [NAD(+)], cytoplasmic (GPD1, P21695); 1-Acyl-sn-glycerol-3-phosphate acyltransferase epsilon (AGPAT5, Q9NUQ2); Phosphatidate cytidylyltransferase 2 (CDS2, O95674); CDP-diacylglycerol--glycerol-3-phosphate 3-phosphatidyltransferase, mitochondrial (PGS1, Q32NB8); Phosphatidylglycerophosphatase and protein-tyrosine phosphatase 1 (PTPMT1, Q8WUK0); Cardiolipin synthase (CRLS1, Q9UJA2)

Metabolites:
Anteisotridecanoyl-CoA; CDP-DG(i-13:0/i-13:0); Cytidine monophosphate; Cytidine triphosphate; Decanoyl-CoA; Dihydroxyacetone phosphate; Glycerol 3-phosphate; LysoPA(10:0/0:0); NAD; NADH; PA(10:0/a-13:0); PG(16:0/16:0)

Description:
Cardiolipin (CL) is an important component of the inner mitochondrial membrane where it constitutes about 20% of the total lipid composition. It is essential for the optimal function of numerous enzymes that are involved in mitochondrial energy metabolism (Wikipedia). Cardiolipin biosynthesis occurs mainly in the mitochondria, but there also exists an alternative synthesis route for CDP-diacylglycerol that takes place in the endoplasmic reticulum. This second route may supplement this pathway. All membrane-localized enzymes are coloured dark green in the image. First, dihydroxyacetone phosphate (or glycerone phosphate) from glycolysis is used by the cytosolic enzyme glycerol-3-phosphate dehydrogenase [NAD(+)] to synthesize sn-glycerol 3-phosphate. Second, the mitochondrial outer membrane enzyme glycerol-3-phosphate acyltransferase esterifies an acyl-group to the sn-1 position of sn-glycerol 3-phosphate to form 1-acyl-sn-glycerol 3-phosphate (lysophosphatidic acid or LPA). Third, the enzyme 1-acyl-sn-glycerol-3-phosphate acyltransferase converts LPA into phosphatidic acid (PA or 1,2-diacyl-sn-glycerol 3-phosphate) by esterifying an acyl-group to the sn-2 position of the glycerol backbone. PA is then transferred to the inner mitochondrial membrane to continue cardiolipin synthesis. Fourth, magnesium-dependent phosphatidate cytidylyltransferase catalyzes the conversion of PA into CDP-diacylglycerol. Fifth, CDP-diacylglycerol--glycerol-3-phosphate 3-phosphatidyltransferase synthesizes phosphatidylglycerophosphate (PGP). Sixth, phosphatidylglycerophosphatase and protein-tyrosine phosphatase dephosphorylates PGP to form phosphatidylglycerol (PG). Last, cardiolipin synthase catalyzes the synthesis of cardiolipin by transferring a phosphatidyl group from a second CDP-diacylglycerol to PG. It requires a divalent metal cation cofactor.

References:
PMID 16678169, PMID 21173190, PMID 22409430, PMID 16460752, PMID 24549054, PMID 7772607, PMID 14702039, PMID 17974005